A KEGG organism pathway
Organism: Acetobacter persici (Prokaryotes > Bacteria > Alphaproteobacteria > Acetobacter)
The steps and any description are KEGG's general ones. This genome's genes are matched to them by orthology.

[Reaction sequence 1]
(1) Acetyl-[acyl-carrier protein] + Malonyl-[acyl-carrier protein] => Acetoacetyl-[acp]. Acetyl-[acyl-carrier protein] + Malonyl-[acyl-carrier protein] <=> Acetoacetyl-[acp] + CO2 + Acyl-carrier protein (R04355, EC 2.3.1.179, 2.3.1.41). Catalysed by 3-oxoacyl-[acyl-carrier-protein] synthase I: A0U91_05735; 3-oxoacyl-[acyl-carrier-protein] synthase II: A0U91_02255.
(2) Acetoacetyl-[acp] => (3R)-3-Hydroxybutanoyl-[acyl-carrier protein]. (3R)-3-Hydroxybutanoyl-[acyl-carrier protein] + NADP+ <=> Acetoacetyl-[acp] + NADPH + H+ (R04533, EC 1.1.1.100). Catalysed by 3-oxoacyl-[acyl-carrier protein] reductase: A0U91_02245, fabG (A0U91_05720), A0U91_06355.
(3) (3R)-3-Hydroxybutanoyl-[acyl-carrier protein] => But-2-enoyl-[acyl-carrier protein]. (3R)-3-Hydroxybutanoyl-[acyl-carrier protein] <=> But-2-enoyl-[acyl-carrier protein] + H2O (R04428, EC 4.2.1.59). Catalysed by 3-hydroxyacyl-[acyl-carrier-protein] dehydratase: A0U91_04905.
(4) But-2-enoyl-[acyl-carrier protein] => Butyryl-[acp]. Butyryl-[acp] + NAD+ <=> But-2-enoyl-[acyl-carrier protein] + NADH + H+ (R04429, EC 1.3.1.9). Catalysed by enoyl-[acyl-carrier protein] reductase I: A0U91_02390; enoyl-[acyl-carrier protein] reductase II: A0U91_02510. Alternatively: Butyryl-[acp] + NADP+ <=> But-2-enoyl-[acyl-carrier protein] + NADPH + H+ (R04430, EC 1.3.1.10). Catalysed by enoyl-[acyl-carrier protein] reductase I: A0U91_02390.
(5) Butyryl-[acp] + Malonyl-[acyl-carrier protein] => 3-Oxohexanoyl-[acp]. Butyryl-[acp] + Malonyl-[acyl-carrier protein] <=> 3-Oxohexanoyl-[acp] + CO2 + Acyl-carrier protein (R04952, EC 2.3.1.179, 2.3.1.41). Catalysed by 3-oxoacyl-[acyl-carrier-protein] synthase I: A0U91_05735; 3-oxoacyl-[acyl-carrier-protein] synthase II: A0U91_02255.
(6) 3-Oxohexanoyl-[acp] => (3R)-3-Hydroxyhexanoyl-[acyl-carrier protein]. (3R)-3-Hydroxyhexanoyl-[acyl-carrier protein] + NADP+ <=> 3-Oxohexanoyl-[acp] + NADPH + H+ (R04953, EC 1.1.1.100). Catalysed by 3-oxoacyl-[acyl-carrier protein] reductase: A0U91_02245, fabG, A0U91_06355.
(7) (3R)-3-Hydroxyhexanoyl-[acyl-carrier protein] => trans-Hex-2-enoyl-[acp]. (3R)-3-Hydroxyhexanoyl-[acyl-carrier protein] <=> trans-Hex-2-enoyl-[acp] + H2O (R04954, EC 4.2.1.59). Catalysed by 3-hydroxyacyl-[acyl-carrier-protein] dehydratase: A0U91_04905.
(8) trans-Hex-2-enoyl-[acp] => Hexanoyl-[acp]. Hexanoyl-[acp] + NAD+ <=> trans-Hex-2-enoyl-[acp] + NADH + H+ (R04955, EC 1.3.1.9). Catalysed by enoyl-[acyl-carrier protein] reductase I: A0U91_02390; enoyl-[acyl-carrier protein] reductase II: A0U91_02510. Alternatively: Hexanoyl-[acp] + NADP+ <=> trans-Hex-2-enoyl-[acp] + NADPH + H+ (R04956, EC 1.3.1.10). Catalysed by enoyl-[acyl-carrier protein] reductase I: A0U91_02390.
(9) Hexanoyl-[acp] + Malonyl-[acyl-carrier protein] => 3-Oxooctanoyl-[acp]. Hexanoyl-[acp] + Malonyl-[acyl-carrier protein] <=> 3-Oxooctanoyl-[acp] + CO2 + Acyl-carrier protein (R04957, EC 2.3.1.179, 2.3.1.41). Catalysed by 3-oxoacyl-[acyl-carrier-protein] synthase I: A0U91_05735; 3-oxoacyl-[acyl-carrier-protein] synthase II: A0U91_02255.
(10) 3-Oxooctanoyl-[acp] => (3R)-3-Hydroxyoctanoyl-[acyl-carrier protein]. (3R)-3-Hydroxyoctanoyl-[acyl-carrier protein] + NADP+ <=> 3-Oxooctanoyl-[acp] + NADPH + H+ (R04536, EC 1.1.1.100). Catalysed by 3-oxoacyl-[acyl-carrier protein] reductase: A0U91_02245, fabG, A0U91_06355.
(11) (3R)-3-Hydroxyoctanoyl-[acyl-carrier protein] => trans-Oct-2-enoyl-[acp]. (3R)-3-Hydroxyoctanoyl-[acyl-carrier protein] <=> trans-Oct-2-enoyl-[acp] + H2O (R04537, EC 4.2.1.59). Catalysed by 3-hydroxyacyl-[acyl-carrier-protein] dehydratase: A0U91_04905.
(12) trans-Oct-2-enoyl-[acp] => Octanoyl-[acp]. Octanoyl-[acp] + NAD+ <=> trans-Oct-2-enoyl-[acp] + NADH + H+ (R04958, EC 1.3.1.9). Catalysed by enoyl-[acyl-carrier protein] reductase I: A0U91_02390; enoyl-[acyl-carrier protein] reductase II: A0U91_02510. Alternatively: Octanoyl-[acp] + NADP+ <=> trans-Oct-2-enoyl-[acp] + NADPH + H+ (R04959, EC 1.3.1.10). Catalysed by enoyl-[acyl-carrier protein] reductase I: A0U91_02390.
(13) Octanoyl-[acp] + Malonyl-[acyl-carrier protein] => 3-Oxodecanoyl-[acp]. Octanoyl-[acp] + Malonyl-[acyl-carrier protein] <=> 3-Oxodecanoyl-[acp] + CO2 + Acyl-carrier protein (R04960, EC 2.3.1.179, 2.3.1.41). Catalysed by 3-oxoacyl-[acyl-carrier-protein] synthase I: A0U91_05735; 3-oxoacyl-[acyl-carrier-protein] synthase II: A0U91_02255.
(14) 3-Oxodecanoyl-[acp] => (3R)-3-Hydroxydecanoyl-[acyl-carrier protein]. (3R)-3-Hydroxydecanoyl-[acyl-carrier protein] + NADP+ <=> 3-Oxodecanoyl-[acp] + NADPH (R04534, EC 1.1.1.100). Catalysed by 3-oxoacyl-[acyl-carrier protein] reductase: A0U91_02245, fabG, A0U91_06355.
(15) (3R)-3-Hydroxydecanoyl-[acyl-carrier protein] => trans-Dec-2-enoyl-[acp]. (3R)-3-Hydroxydecanoyl-[acyl-carrier protein] <=> trans-Dec-2-enoyl-[acp] + H2O (R04535, EC 4.2.1.59). Catalysed by 3-hydroxyacyl-[acyl-carrier-protein] dehydratase: A0U91_04905.
(16) trans-Dec-2-enoyl-[acp] => Decanoyl-[acp]. Decanoyl-[acp] + NAD+ <=> trans-Dec-2-enoyl-[acp] + NADH + H+ (R04961, EC 1.3.1.9). Catalysed by enoyl-[acyl-carrier protein] reductase I: A0U91_02390; enoyl-[acyl-carrier protein] reductase II: A0U91_02510. Alternatively: Decanoyl-[acp] + NADP+ <=> trans-Dec-2-enoyl-[acp] + NADPH + H+ (R04962, EC 1.3.1.10). Catalysed by enoyl-[acyl-carrier protein] reductase I: A0U91_02390.
(17) Decanoyl-[acp] + Malonyl-[acyl-carrier protein] => 3-Oxododecanoyl-[acp]. Decanoyl-[acp] + Malonyl-[acyl-carrier protein] <=> 3-Oxododecanoyl-[acp] + CO2 + Acyl-carrier protein (R04963, EC 2.3.1.179, 2.3.1.41). Catalysed by 3-oxoacyl-[acyl-carrier-protein] synthase I: A0U91_05735; 3-oxoacyl-[acyl-carrier-protein] synthase II: A0U91_02255.
(18) 3-Oxododecanoyl-[acp] => (3R)-3-Hydroxydodecanoyl-[acyl-carrier protein]. (3R)-3-Hydroxydodecanoyl-[acyl-carrier protein] + NADP+ <=> 3-Oxododecanoyl-[acp] + NADPH + H+ (R04964, EC 1.1.1.100). Catalysed by 3-oxoacyl-[acyl-carrier protein] reductase: A0U91_02245, fabG, A0U91_06355.
(19) (3R)-3-Hydroxydodecanoyl-[acyl-carrier protein] => trans-Dodec-2-enoyl-[acp]. (3R)-3-Hydroxydodecanoyl-[acyl-carrier protein] <=> trans-Dodec-2-enoyl-[acp] + H2O (R04965, EC 4.2.1.59). Catalysed by 3-hydroxyacyl-[acyl-carrier-protein] dehydratase: A0U91_04905.
(20) trans-Dodec-2-enoyl-[acp] => Dodecanoyl-[acyl-carrier protein]. Dodecanoyl-[acyl-carrier protein] + NAD+ <=> trans-Dodec-2-enoyl-[acp] + NADH + H+ (R04724, EC 1.3.1.9). Catalysed by enoyl-[acyl-carrier protein] reductase I: A0U91_02390; enoyl-[acyl-carrier protein] reductase II: A0U91_02510. Alternatively: Dodecanoyl-[acyl-carrier protein] + NADP+ <=> trans-Dodec-2-enoyl-[acp] + NADPH + H+ (R04725, EC 1.3.1.10). Catalysed by enoyl-[acyl-carrier protein] reductase I: A0U91_02390.
(21) Dodecanoyl-[acyl-carrier protein] + Malonyl-[acyl-carrier protein] => 3-Oxotetradecanoyl-[acp]. Dodecanoyl-[acyl-carrier protein] + Malonyl-[acyl-carrier protein] <=> 3-Oxotetradecanoyl-[acp] + CO2 + Acyl-carrier protein (R04726, EC 2.3.1.179, 2.3.1.41). Catalysed by 3-oxoacyl-[acyl-carrier-protein] synthase I: A0U91_05735; 3-oxoacyl-[acyl-carrier-protein] synthase II: A0U91_02255.
(22) 3-Oxotetradecanoyl-[acp] => (3R)-3-Hydroxytetradecanoyl-[acyl-carrier protein]. (3R)-3-Hydroxytetradecanoyl-[acyl-carrier protein] + NADP+ <=> 3-Oxotetradecanoyl-[acp] + NADPH + H+ (R04566, EC 1.1.1.100). Catalysed by 3-oxoacyl-[acyl-carrier protein] reductase: A0U91_02245, fabG, A0U91_06355.
(23) (3R)-3-Hydroxytetradecanoyl-[acyl-carrier protein] => trans-Tetradec-2-enoyl-[acp]. (3R)-3-Hydroxytetradecanoyl-[acyl-carrier protein] <=> trans-Tetradec-2-enoyl-[acp] + H2O (R04568, EC 4.2.1.59). Catalysed by 3-hydroxyacyl-[acyl-carrier-protein] dehydratase: A0U91_04905.
(24) trans-Tetradec-2-enoyl-[acp] => Tetradecanoyl-[acp]. Tetradecanoyl-[acp] + NAD+ <=> trans-Tetradec-2-enoyl-[acp] + NADH + H+ (R04966, EC 1.3.1.9). Catalysed by enoyl-[acyl-carrier protein] reductase I: A0U91_02390; enoyl-[acyl-carrier protein] reductase II: A0U91_02510. Alternatively: Tetradecanoyl-[acp] + NADP+ <=> trans-Tetradec-2-enoyl-[acp] + NADPH + H+ (R04967, EC 1.3.1.10). Catalysed by enoyl-[acyl-carrier protein] reductase I: A0U91_02390.
(25) Tetradecanoyl-[acp] + Malonyl-[acyl-carrier protein] => 3-Oxohexadecanoyl-[acp]. Tetradecanoyl-[acp] + Malonyl-[acyl-carrier protein] <=> 3-Oxohexadecanoyl-[acp] + CO2 + Acyl-carrier protein (R04968, EC 2.3.1.179, 2.3.1.41). Catalysed by 3-oxoacyl-[acyl-carrier-protein] synthase I: A0U91_05735; 3-oxoacyl-[acyl-carrier-protein] synthase II: A0U91_02255.
(26) 3-Oxohexadecanoyl-[acp] => (3R)-3-Hydroxypalmitoyl-[acyl-carrier protein]. (3R)-3-Hydroxypalmitoyl-[acyl-carrier protein] + NADP+ <=> 3-Oxohexadecanoyl-[acp] + NADPH + H+ (R04543, EC 1.1.1.100). Catalysed by 3-oxoacyl-[acyl-carrier protein] reductase: A0U91_02245, fabG, A0U91_06355.
(27) (3R)-3-Hydroxypalmitoyl-[acyl-carrier protein] => trans-Hexadec-2-enoyl-[acp]. (3R)-3-Hydroxypalmitoyl-[acyl-carrier protein] <=> trans-Hexadec-2-enoyl-[acp] + H2O (R04544, EC 4.2.1.59). Catalysed by 3-hydroxyacyl-[acyl-carrier-protein] dehydratase: A0U91_04905.
(28) trans-Hexadec-2-enoyl-[acp] => Hexadecanoyl-[acp]. Hexadecanoyl-[acp] + NAD+ <=> trans-Hexadec-2-enoyl-[acp] + NADH + H+ (R04969, EC 1.3.1.9). Catalysed by enoyl-[acyl-carrier protein] reductase I: A0U91_02390; enoyl-[acyl-carrier protein] reductase II: A0U91_02510. Alternatively: Hexadecanoyl-[acp] + NADP+ <=> trans-Hexadec-2-enoyl-[acp] + NADPH + H+ (R04970, EC 1.3.1.10). Catalysed by enoyl-[acyl-carrier protein] reductase I: A0U91_02390.

[Reaction sequence 2 (genes listed for only part of it)]
(1) Acetyl-CoA => Malonyl-CoA. ATP + Acetyl-CoA + HCO3- <=> ADP + Orthophosphate + Malonyl-CoA (R00742, EC 6.4.1.2). Catalysed by acetyl-CoA carboxylase, biotin carboxylase subunit: A0U91_01355, A0U91_07620; acetyl-CoA carboxylase carboxyl transferase subunit beta: A0U91_09060; acetyl-CoA carboxylase biotin carboxyl carrier protein: A0U91_01360, A0U91_07615.
(2) Malonyl-CoA => Malonyl-[acyl-carrier protein]. Malonyl-CoA + Acyl-carrier protein <=> CoA + Malonyl-[acyl-carrier protein] (R01626, EC 2.3.1.39). Catalysed by [acyl-carrier-protein] S-malonyltransferase: A0U91_02240.
(3) From the substrate of step 1: Acetyl-CoA => Acetyl-[acyl-carrier protein]. Reaction R01624. No gene is listed for this step.
(4) Acetyl-[acyl-carrier protein] + Malonyl-[acyl-carrier protein] => Acetoacetyl-[acp]. Reaction R04355 (A0U91_05735, A0U91_02255), as in step 1 of reaction sequence 1.
  Alternative to steps 3-4: Acetyl-CoA + Malonyl-[acyl-carrier protein] => Acetoacetyl-[acp]. Acetyl-CoA + Malonyl-[acyl-carrier protein] <=> Acetoacetyl-[acp] + CoA + CO2 (R10707, EC 2.3.1.180). Catalysed by 3-oxoacyl-[acyl-carrier-protein] synthase III: A0U91_13435.

[Further reactions]
  Hexadecanoyl-[acp] => 3-Oxostearoyl-[acp]. Hexadecanoyl-[acp] + Malonyl-[acyl-carrier protein] <=> 3-Oxostearoyl-[acp] + Acyl-carrier protein + CO2 (R07762, EC 2.3.1.179, 2.3.1.41). Catalysed by 3-oxoacyl-[acyl-carrier-protein] synthase I: A0U91_05735; 3-oxoacyl-[acyl-carrier-protein] synthase II: A0U91_02255.
  3-Oxostearoyl-[acp] => (3R)-3-Hydroxyoctadecanoyl-[acyl-carrier protein]. 3-Oxostearoyl-[acp] + NADPH + H+ <=> (3R)-3-Hydroxyoctadecanoyl-[acyl-carrier protein] + NADP+ (R07763, EC 1.1.1.100). Catalysed by 3-oxoacyl-[acyl-carrier protein] reductase: A0U91_02245, fabG, A0U91_06355.
  (3R)-3-Hydroxyoctadecanoyl-[acyl-carrier protein] => (2E)-Octadecenoyl-[acp]. (3R)-3-Hydroxyoctadecanoyl-[acyl-carrier protein] <=> (2E)-Octadecenoyl-[acp] + H2O (R07764, EC 2.3.1.-, 4.2.1.-). Catalysed by 3-hydroxyacyl-[acyl-carrier-protein] dehydratase: A0U91_04905.
  (2E)-Octadecenoyl-[acp] => Octadecanoyl-[acyl-carrier protein]. (2E)-Octadecenoyl-[acp] + NADH + H+ <=> Octadecanoyl-[acyl-carrier protein] + NAD+ (R07765, EC 1.3.1.9). Catalysed by enoyl-[acyl-carrier protein] reductase I: A0U91_02390; enoyl-[acyl-carrier protein] reductase II: A0U91_02510.

This pathway is Fatty acid metabolism - Acetobacter persici.
KEGG pathway aper01212
Class: Pathway map

[Modules complete in this genome]
  Fatty acid biosynthesis, elongation (M00083)
